One subsystem of AGORA 1.03 Lactobacillus gastricus PS3, a genome-scale metabolic model of Lactobacillus gastricus PS3: 11 reactions and 12 genes.

1. adenylsuccinate lyase, EC 4.3.2.2
   N6-(1,2-Dicarboxyethyl)-AMP <=> AMP + Fumarate  (cytosol)
   Genes: 1144300.3.peg.1261

2. adenylosuccinate lyase, EC 4.3.2.2
   (S)-2-[5-Amino-1-(5-phospho-D-ribosyl)imidazole-4-carboxamido]succinate <=> 5-Amino-1-(5-Phospho-D-ribosyl)imidazole-4-carboxamide + Fumarate  (cytosol)
   Genes: 1144300.3.peg.1261

3. Phosphoribosylaminoimidazolecarboxamide Formyltransferase, EC 2.1.2.3
   10-Formyltetrahydrofolate + 5-Amino-1-(5-Phospho-D-ribosyl)imidazole-4-carboxamide <=> 5-Formamido-1-(5-phospho-D-ribosyl)imidazole-4-carboxamide + 5,6,7,8-Tetrahydrofolate  (cytosol)
   Genes: 1144300.3.peg.1253

4. IMP Cyclohydrolase, EC 2.1.2.3, 3.5.4.10
   H2O + IMP <=> 5-Formamido-1-(5-phospho-D-ribosyl)imidazole-4-carboxamide  (cytosol)
   Genes: 1144300.3.peg.1253

5. Glutamine Phosphoribosyldiphosphate Amidotransferase, EC 2.4.2.14
   L-glutamine + H2O + 5-Phospho-alpha-D-ribose 1-diphosphate => L-glutamate(1-) + Diphosphate + 5-Phospho-beta-D-ribosylamine  (cytosol)
   Genes: 1144300.3.peg.1256

6. phosphoribosylglycinamide synthetase
   ATP + Glycine + 5-Phospho-beta-D-ribosylamine => ADP + N1-(5-Phospho-D-ribosyl)glycinamide + H+ + phosphate  (cytosol)
   Genes: 1144300.3.peg.1252

7. phosphoribosylglycinamide formyltransferase, irreversible
   10-Formyltetrahydrofolate + N1-(5-Phospho-D-ribosyl)glycinamide => N2-Formyl-N1-(5-phospho-D-ribosyl)glycinamide + H+ + 5,6,7,8-Tetrahydrofolate  (cytosol)
   Genes: 1144300.3.peg.1254

8. Phosphoribosylformylglycinamidine Synthase, EC 6.3.5.3
   ATP + N2-Formyl-N1-(5-phospho-D-ribosyl)glycinamide + L-glutamine + H2O => ADP + 2-(Formamido)-N1-(5-phospho-D-ribosyl)acetamidine + L-glutamate(1-) + H+ + phosphate  (cytosol)
   Genes: 1144300.3.peg.1257 or 1144300.3.peg.1258 or 1144300.3.peg.1259

9. phosphoribosylaminoimidazole synthase, EC 6.3.3.1
   ATP + 2-(Formamido)-N1-(5-phospho-D-ribosyl)acetamidine => ADP + 5-amino-1-(5-phospho-D-ribosyl)imidazole + 2 H+ + phosphate  (cytosol)
   Genes: 1144300.3.peg.1255

10. Phosphoribosylaminoimidazole carboxylase
   5-amino-1-(5-phospho-D-ribosyl)imidazole + ATP + Bicarbonate => 5-amino-1-(5-phospho-D-ribosyl)imidazole-4-carboxylate + ADP + H+ + phosphate  (cytosol)
   Genes: 1144300.3.peg.1262 or 1144300.3.peg.1263

11. phosphoribosylaminoimidazolesuccinocarboxamide synthase, EC 6.3.2.6
   5-amino-1-(5-phospho-D-ribosyl)imidazole-4-carboxylate + L-aspartate(1-) + ATP => (S)-2-[5-Amino-1-(5-phospho-D-ribosyl)imidazole-4-carboxamido]succinate + ADP + H+ + phosphate  (cytosol)
   Genes: 1144300.3.peg.1260

Genes: 1144300.3.peg.1261, 1144300.3.peg.1253, 1144300.3.peg.1262, 1144300.3.peg.1263, 1144300.3.peg.1254, 1144300.3.peg.1256, 1144300.3.peg.1252, 1144300.3.peg.1255, 1144300.3.peg.1260, 1144300.3.peg.1257, 1144300.3.peg.1258, 1144300.3.peg.1259

Subsystem: Purine synthesis